iIT341 (areias03/tmCOM): LPS Biosynthesis - adphep
Organism: Helicobacter pylori 26695
6 reactions and 4 genes.

1. sedoheptulose 7-phosphate isomerase (S7PI), EC 5.3.1.28
   Sedoheptulose 7-phosphate → D-Glycero-D-manno-heptose 7-phosphate  (cytosol)
   Genes: HP0857

2. D-glycero-D-manno-heptose 7-phosphate kinase (GMHEPK)
   D-Glycero-D-manno-heptose 7-phosphate + ATP → H+ + ADP + D-Glycero-D-manno-heptose 1,7-bisphosphate  (cytosol)
   Genes: HP0858

3. D-glycero-D-manno-heptose 1,7-bisphosphate phosphatase (GMHEPPA)
   H2O + D-Glycero-D-manno-heptose 1,7-bisphosphate → D-Glycero-D-manno-heptose 1-phosphate + Phosphate  (cytosol)
   Genes: HP0860

4. D-glycero-D-manno-hepose 1-phosphate adenyltransferase (GMHEPAT), EC 2.7.7.70
   H+ + ATP + D-Glycero-D-manno-heptose 1-phosphate → Diphosphate + ADP-D-glycero-D-manno-heptose  (cytosol)
   Genes: HP0858

5. ADP-D-glycero-D-manno-heptose epimerase (AGMHE), EC 5.1.3.20
   ADP-D-glycero-D-manno-heptose → ADP-L-glycero-D-manno-heptose  (cytosol)
   Genes: HP0859

6. RFAC HP (RFAC_HP)
   ADP-L-glycero-D-manno-heptose + ATP → H+ + ADP + ADP-L-glycero-D-manno-heptose-7-phosphate  (cytosol)